Homologous recombination - Mycobacterium canettii CIPT 140060008
KEGG pathway mcq03440
Organism: Mycobacterium canettii CIPT 140060008 (Prokaryotes > Bacteria > Actinomycetota > Mycobacterium)
Derived from the reference map by orthology, which does not show that the pathway is active here.
Class: Genetic Information Processing > Replication and repair

[Genes]
  ssb (BN44_10063): Putative single-strand binding protein Ssb (helix-destabilizing protein) [K03111]
  BN44_50463: Single-stranded DNA-binding protein [K03111]
  recF (BN44_10007): DNA replication and repair protein RecF (single-strand DNA binding protein) [K03629]
  recO (BN44_50328): Putative DNA repair protein RecO [K03584]
  recR (BN44_120114): Recombination protein RecR [K06187]
  recA (BN44_60194): Protein RecA [K03553]
  polA (BN44_20187): Putative DNA polymerase I PolA [K02335; EC 2.7.7.7]
  ruvA (BN44_60054): Putative holliday junction DNA helicase RuvA [K03550]
  ruvB (BN44_60053): Putative holliday junction DNA helicase RuvB [K03551; EC 5.6.2.4]
  ruvC (BN44_60055): Component of RuvABC resolvasome, endonuclease [K01159; EC 3.1.21.10]
  recG (BN44_60455): ATP-dependent DNA helicase RecG [K03655; EC 5.6.2.4]
  recB (BN44_10690): Exodeoxyribonuclease V beta chain [K03582; EC 3.1.11.5]
  recC (BN44_10691): Putative exonuclease V (gamma chain) RecC (exodeoxyribonuclease V gamma chain)(exodeoxyribonuclease V polypeptide) [K03583; EC 3.1.11.5]
  recD (BN44_10689): Putative exonuclease V (alpha chain) RecD (exodeoxyribonuclease V alpha chain) (exodeoxyribonuclease V polypeptide) [K03581; EC 3.1.11.5]
  dnaE (BN44_20111): Putative DNA polymerase III (alpha chain) DnaE1 (DNA nucleotidyltransferase) [K02337; EC 2.7.7.7]
  dnaN (BN44_10006): DNA polymerase III (Beta chain) DnaN (DNA nucleotidyltransferase) [K02338; EC 2.7.7.7]
  dnaZX (BN44_120120): DNA polymerase III (subunit gamma/tau) DnaZ/X [K02343; EC 2.7.7.7]
  BN44_50385: Conserved protein of unknown function [K02340; EC 2.7.7.7]
  BN44_120033: DNA polymerase [K02341; EC 2.7.7.7]
  BN44_120110: Putative DNA Polymerase III (epsilon subunit) DnaQ [K02342; EC 2.7.7.7]
  BN44_50128: Conserved protein of unknown function [K02342; EC 2.7.7.7]
  priA (BN44_11578): Putative primosomal protein N' PriA (Replication factor Y) [K04066; EC 5.6.2.4]
